A KEGG organism pathway
Organism: Halosimplex litoreum (Prokaryotes > Archaea > Methanobacteriota > Halosimplex)
Projected from a reference pathway through KEGG orthologs, so not all of it need apply to this organism.

Reactions:
* 3'-Phosphoadenylyl sulfate => Sulfite. Thioredoxin + 3'-Phosphoadenylyl sulfate <=> Thioredoxin disulfide + Sulfite + Adenosine 3',5'-bisphosphate (R02021, EC 1.8.4.8). Catalysed by phosphoadenosine phosphosulfate reductase: I7X12_15565.
* Hydrogen sulfide => L-Cysteine. O-Acetyl-L-serine + Hydrogen sulfide <=> L-Cysteine + Acetate (R00897, EC 2.5.1.47). Catalysed by cysteine synthase: I7X12_18920.

Other genes on the map:
* I7X12_02005: DoxX family protein [K16937; EC 1.8.5.2]
* I7X12_06070: DoxX family protein [K16937; EC 1.8.5.2]
* I7X12_06410: DoxX family protein [K16937; EC 1.8.5.2]
* I7X12_09830: DoxX family protein [K16937; EC 1.8.5.2]

Name of this pathway: Sulfur cycle - Halosimplex litoreum
KEGG pathway hlt01320
Class: Pathway map

Sulfur is one of the six most common chemical elements CHNOPS that constitute living organisms. This map shows a biogeochemical cycle of sulfur compounds and how different microorganisms are responsible for chemical transformations under different environments including atmospheric, hydrospheric and lithospheric environments. Details of chemical reactions and responsible enzymes are shown in map00920 for Sulfur metabolism. Here chemical transformations are represented by KEGG modules, including sulfur reduction from elemental sulfur to hydrogen sulfide by sulfur-reducing bacteria and archaea, sulfide oxidation from hydrogen sulfide to elemental sulfur by sulfur-oxidizing phototrophs, sulfur oxidataion from thiosulfate to sulfate by sulfur-oxidizing chemotrophs, dissimilatory sulfate reduction by sulfate-reducing bacteria and archaea, and assimilatory sulfate reduction by both prokaryotes and eukaryotes excluding animals.

Modules complete in this genome:
* Cysteine biosynthesis, serine => cysteine (M00021)
